octane oxidation in an organism or community that the file does not name
Subsystem of SGB_006 (petemeng/metagenomics-best-practices), a genome-scale metabolic model of an organism or community that the file does not name. It holds 57 reactions and 12 genes.

1. 2,5-dioxopentanoate:NADP+ 5-oxidoreductase, EC 1.2.1.3
   H2O + NADP + 2,5-Dioxopentanoate ⇌ 2 H+ + NADPH + 2-Oxoglutarate  (cytosol)
   Genes: SGB_006__k141_11288_1 or SGB_006__k141_14579_1 or SGB_006__k141_28413_9 or SGB_006__k141_37182_3 or SGB_006__k141_39141_5 or SGB_006__k141_42288_2 or SGB_006__k141_51712_3

2. Acetaldehyde:NAD+ oxidoreductase, EC 1.2.1.3
   H2O + NAD + Acetaldehyde → 2 H+ + NADH + Acetate  (cytosol)
   Genes: SGB_006__k141_11288_1 or SGB_006__k141_14579_1 or SGB_006__k141_28413_9 or SGB_006__k141_37182_3 or SGB_006__k141_39141_5 or SGB_006__k141_42288_2 or SGB_006__k141_51712_3

3. 3-aminopropanal:NAD+ oxidoreductase, EC 1.2.1.3
   2 H+ + NADH + beta-Alanine ⇌ H2O + NAD + 3-Aminopropanal  (cytosol)
   Genes: SGB_006__k141_11288_1 or SGB_006__k141_14579_1 or SGB_006__k141_28413_9 or SGB_006__k141_37182_3 or SGB_006__k141_39141_5 or SGB_006__k141_42288_2 or SGB_006__k141_51712_3

4. Butanoate:CoA ligase (AMP-forming), EC 6.2.1.2, 6.2.1.3
   ATP + CoA + Butyrate → PPi + H+ + AMP + Butyryl-CoA  (cytosol)
   Genes: SGB_006__k141_14574_10 or SGB_006__k141_26827_2 or SGB_006__k141_30010_7 or SGB_006__k141_45418_13 or SGB_006__k141_46508_5

5. Palmitate:CoA ligase (AMP-forming), EC 6.2.1.2, 6.2.1.3
   ATP + CoA + Palmitate → PPi + H+ + AMP + Palmitoyl-CoA  (cytosol)
   Genes: SGB_006__k141_14574_10 or SGB_006__k141_26827_2 or SGB_006__k141_30010_7 or SGB_006__k141_45418_13 or SGB_006__k141_46508_5

6. D-Glyceraldehyde:NAD+ oxidoreductase, EC 1.2.1.3
   H2O + NAD + D-Glyceraldehyde → 2 H+ + NADH + Glycerate  (cytosol)
   Genes: SGB_006__k141_11288_1 or SGB_006__k141_14579_1 or SGB_006__k141_28413_9 or SGB_006__k141_37182_3 or SGB_006__k141_39141_5 or SGB_006__k141_42288_2 or SGB_006__k141_51712_3

7. 4-Aminobutyraldehyde:NAD+ oxidoreductase, EC 1.2.1.3
   H2O + NADP + 4-Aminobutanal → 2 H+ + NADPH + GABA  (cytosol)
   Genes: SGB_006__k141_11288_1 or SGB_006__k141_14579_1 or SGB_006__k141_28413_9 or SGB_006__k141_37182_3 or SGB_006__k141_39141_5 or SGB_006__k141_42288_2 or SGB_006__k141_51712_3

8. 4-aminobutanal:NAD+ 1-oxidoreductase, EC 1.2.1.3
   H2O + NAD + 4-Aminobutanal → 2 H+ + NADH + GABA  (cytosol)
   Genes: SGB_006__k141_11288_1 or SGB_006__k141_14579_1 or SGB_006__k141_28413_9 or SGB_006__k141_37182_3 or SGB_006__k141_39141_5 or SGB_006__k141_42288_2 or SGB_006__k141_51712_3

9. Indole-3-acetaldehyde:NAD+ oxidoreductase, EC 1.2.1.3
   H2O + NAD + Indoleacetaldehyde ⇌ 2 H+ + NADH + Indoleacetate  (cytosol)
   Genes: SGB_006__k141_11288_1 or SGB_006__k141_14579_1 or SGB_006__k141_28413_9 or SGB_006__k141_37182_3 or SGB_006__k141_39141_5 or SGB_006__k141_42288_2 or SGB_006__k141_51712_3

10. 2-Propyn-1-al:NAD+ oxidoreductase, EC 1.2.1.3
   H2O + NAD + 2-Propyn-1-al ⇌ 2 H+ + NADH + Propynoate  (cytosol)
   Genes: SGB_006__k141_11288_1 or SGB_006__k141_14579_1 or SGB_006__k141_28413_9 or SGB_006__k141_37182_3 or SGB_006__k141_39141_5 or SGB_006__k141_42288_2 or SGB_006__k141_51712_3

11. D-Glucuronolactone:NAD+ oxidoreductase, EC 1.2.1.3
   2 H2O + NAD + Glucurone → 3 H+ + NADH + D-Glucarate  (cytosol)
   Genes: SGB_006__k141_11288_1 or SGB_006__k141_14579_1 or SGB_006__k141_28413_9 or SGB_006__k141_37182_3 or SGB_006__k141_39141_5 or SGB_006__k141_42288_2 or SGB_006__k141_51712_3

12. 4-Trimethylammoniobutanal:NAD+ 1-oxidoreductase, EC 1.2.1.3
   H2O + NAD + 4-Trimethylammoniobutanal ⇌ 2 H+ + NADH + gamma-butyrobetaine  (cytosol)
   Genes: SGB_006__k141_11288_1 or SGB_006__k141_14579_1 or SGB_006__k141_28413_9 or SGB_006__k141_37182_3 or SGB_006__k141_39141_5 or SGB_006__k141_42288_2 or SGB_006__k141_51712_3

13. 3,4-Dihydroxyphenylacetaldehyde:NAD+ oxidoreductase, EC 1.2.1.3
   H2O + NAD + Protocatechuatealdehyde ⇌ 2 H+ + NADH + Homoprotocatechuate  (cytosol)
   Genes: SGB_006__k141_11288_1 or SGB_006__k141_14579_1 or SGB_006__k141_28413_9 or SGB_006__k141_37182_3 or SGB_006__k141_39141_5 or SGB_006__k141_42288_2 or SGB_006__k141_51712_3

14. (S)-Methylmalonate semialdehyde:NAD+ oxidoreductase, EC 1.2.1.3
   H2O + NAD + 3-Oxo-2-methylpropanoate ⇌ 2 H+ + NADH + Methylmalonate  (cytosol)
   Genes: SGB_006__k141_11288_1 or SGB_006__k141_14579_1 or SGB_006__k141_28413_9 or SGB_006__k141_37182_3 or SGB_006__k141_39141_5 or SGB_006__k141_42288_2 or SGB_006__k141_51712_3

15. Imidazole acetaldehyde:NAD+ oxidoreductase, EC 1.2.1.3
   H2O + NAD + Imidazole acetaldehyde ⇌ 2 H+ + NADH + 4-Imidazoleacetate  (cytosol)
   Genes: SGB_006__k141_11288_1 or SGB_006__k141_14579_1 or SGB_006__k141_28413_9 or SGB_006__k141_37182_3 or SGB_006__k141_39141_5 or SGB_006__k141_42288_2 or SGB_006__k141_51712_3

16. 3alpha,7alpha-Dihydroxy-5beta-cholestan-26-al:NAD+ oxidoreductase, EC 1.2.1.3
   H2O + NAD + 3alpha,7alpha-Dihydroxy-5beta-cholestan-26-al ⇌ 2 H+ + NADH + 3alpha,7alpha-Dihydroxy-5beta-cholestanate  (cytosol)
   Genes: SGB_006__k141_11288_1 or SGB_006__k141_14579_1 or SGB_006__k141_28413_9 or SGB_006__k141_37182_3 or SGB_006__k141_39141_5 or SGB_006__k141_42288_2 or SGB_006__k141_51712_3

17. 3,4-Dihydroxymandelaldehyde:NAD+ oxidoreductase, EC 1.2.1.3
   H2O + NAD + 3,4-Dihydroxymandelaldehyde ⇌ 2 H+ + NADH + Dihydroxymandelic acid  (cytosol)
   Genes: SGB_006__k141_11288_1 or SGB_006__k141_14579_1 or SGB_006__k141_28413_9 or SGB_006__k141_37182_3 or SGB_006__k141_39141_5 or SGB_006__k141_42288_2 or SGB_006__k141_51712_3

18. 3-Methoxy-4-hydroxyphenylglycolaldehyde:NAD+ oxidoreductase, EC 1.2.1.3
   H2O + NAD + 3-Methoxy-4-hydroxyphenylglycolaldehyde ⇌ 2 H+ + NADH + Vanillylmandelic acid  (cytosol)
   Genes: SGB_006__k141_11288_1 or SGB_006__k141_14579_1 or SGB_006__k141_28413_9 or SGB_006__k141_37182_3 or SGB_006__k141_39141_5 or SGB_006__k141_42288_2 or SGB_006__k141_51712_3

19. 5-Hydroxyindoleacetaldehyde:NAD+ oxidoreductase, EC 1.2.1.3
   H2O + NAD + 5-Hydroxyindoleacetaldehyde ⇌ 2 H+ + NADH + 5-Hydroxyindoleacetate  (cytosol)
   Genes: SGB_006__k141_11288_1 or SGB_006__k141_14579_1 or SGB_006__k141_28413_9 or SGB_006__k141_37182_3 or SGB_006__k141_39141_5 or SGB_006__k141_42288_2 or SGB_006__k141_51712_3

20. N4-Acetylaminobutanal:NAD+ oxidoreductase, EC 1.2.1.3
   H2O + NAD + N4-Acetylaminobutanal ⇌ 2 H+ + NADH + 4-Acetamidobutanoate  (cytosol)
   Genes: SGB_006__k141_11288_1 or SGB_006__k141_14579_1 or SGB_006__k141_28413_9 or SGB_006__k141_37182_3 or SGB_006__k141_39141_5 or SGB_006__k141_42288_2 or SGB_006__k141_51712_3

21. Chloroacetaldehyde:NAD+ oxidoreductase, EC 1.2.1.3
   H2O + NAD + 2-Chloroethanal ⇌ 2 H+ + NADH + Chloroacetic acid  (cytosol)
   Genes: SGB_006__k141_11288_1 or SGB_006__k141_37182_3 or SGB_006__k141_39141_5 or SGB_006__k141_42288_2

22. Aldehyde:NAD+ oxidoreductase, EC 1.2.1.3
   H2O + NAD + Perillaldehyde ⇌ 2 H+ + NADH + Perillic acid  (cytosol)
   Genes: SGB_006__k141_11288_1 or SGB_006__k141_14579_1 or SGB_006__k141_28413_9 or SGB_006__k141_37182_3 or SGB_006__k141_39141_5 or SGB_006__k141_42288_2 or SGB_006__k141_51712_3

23. FACOAL140(ISO), EC 6.2.1.2, 6.2.1.3
   ATP + CoA + fa1 → PPi + AMP + fa1coa  (cytosol)
   Genes: SGB_006__k141_14574_10 or SGB_006__k141_26827_2 or SGB_006__k141_30010_7 or SGB_006__k141_45418_13 or SGB_006__k141_46508_5

24. FACOAL150(anteiso), EC 6.2.1.2, 6.2.1.3
   ATP + CoA + fa4 → PPi + AMP + fa4coa  (cytosol)
   Genes: SGB_006__k141_14574_10 or SGB_006__k141_26827_2 or SGB_006__k141_30010_7 or SGB_006__k141_45418_13 or SGB_006__k141_46508_5

25. FACOAL150(ISO), EC 6.2.1.2, 6.2.1.3
   ATP + CoA + fa3 → PPi + AMP + fa3coa  (cytosol)
   Genes: SGB_006__k141_14574_10 or SGB_006__k141_26827_2 or SGB_006__k141_30010_7 or SGB_006__k141_45418_13 or SGB_006__k141_46508_5

26. FACOAL160(ISO), EC 6.2.1.2, 6.2.1.3
   ATP + CoA + fa6 → PPi + AMP + fa6coa  (cytosol)
   Genes: SGB_006__k141_14574_10 or SGB_006__k141_26827_2 or SGB_006__k141_30010_7 or SGB_006__k141_45418_13 or SGB_006__k141_46508_5

27. FACOAL170(anteiso), EC 6.2.1.2, 6.2.1.3
   ATP + CoA + fa12 → PPi + AMP + fa12coa  (cytosol)
   Genes: SGB_006__k141_14574_10 or SGB_006__k141_26827_2 or SGB_006__k141_30010_7 or SGB_006__k141_45418_13 or SGB_006__k141_46508_5

28. FACOAL170(ISO), EC 6.2.1.2, 6.2.1.3
   ATP + CoA + fa11 → PPi + AMP + fa11coa  (cytosol)
   Genes: SGB_006__k141_14574_10 or SGB_006__k141_26827_2 or SGB_006__k141_30010_7 or SGB_006__k141_45418_13 or SGB_006__k141_46508_5

29. acyl-coenzyme A ligase, EC 6.2.1.2, 6.2.1.3
   ATP + CoA + Myristic acid → PPi + H+ + AMP + Myristoyl-CoA  (cytosol)
   Genes: SGB_006__k141_14574_10 or SGB_006__k141_26827_2 or SGB_006__k141_30010_7 or SGB_006__k141_45418_13 or SGB_006__k141_46508_5

30. fatty-acid-CoA ligase (decanoate transport via vectoral Co-A coupling), EC 6.2.1.2, 6.2.1.3
   ATP [cytosol] + CoA [cytosol] + H+ [extracellular space] + Decanoate [extracellular space] → PPi [cytosol] + 2 H+ [cytosol] + AMP [cytosol] + Decanoyl-CoA [cytosol]
   Genes: SGB_006__k141_14574_10 or SGB_006__k141_26827_2 or SGB_006__k141_30010_7 or SGB_006__k141_45418_13 or SGB_006__k141_46508_5

31. fatty-acid-CoA ligase (dodecanoate transport via vectoral Co-A coupling), EC 6.2.1.2, 6.2.1.3
   ATP [cytosol] + CoA [cytosol] + H+ [extracellular space] + ddca [extracellular space] → PPi [cytosol] + 2 H+ [cytosol] + AMP [cytosol] + Lauroyl-CoA [cytosol]
   Genes: SGB_006__k141_14574_10 or SGB_006__k141_26827_2 or SGB_006__k141_30010_7 or SGB_006__k141_45418_13 or SGB_006__k141_46508_5

32. fatty-acid-CoA ligase (tetradecanoate transport via vectoral Co-A coupling), EC 6.2.1.2, 6.2.1.3
   ATP [cytosol] + CoA [cytosol] + H+ [extracellular space] + Myristic acid [extracellular space] → PPi [cytosol] + 2 H+ [cytosol] + AMP [cytosol] + Myristoyl-CoA [cytosol]
   Genes: SGB_006__k141_14574_10 or SGB_006__k141_26827_2 or SGB_006__k141_30010_7 or SGB_006__k141_45418_13 or SGB_006__k141_46508_5

33. fatty-acid-CoA ligase (tetradecenoate transport via vectoral Co-A coupling), EC 6.2.1.2, 6.2.1.3
   ATP [cytosol] + CoA [cytosol] + H+ [extracellular space] + tetradecenoate [extracellular space] → PPi [cytosol] + H+ [cytosol] + AMP [cytosol] + Tetradecenoyl-CoA [cytosol]
   Genes: SGB_006__k141_14574_10 or SGB_006__k141_26827_2 or SGB_006__k141_30010_7 or SGB_006__k141_45418_13 or SGB_006__k141_46508_5

34. fatty-acid-CoA ligase (hexadecanoate transport via vectoral Co-A coupling), EC 6.2.1.2, 6.2.1.3
   ATP [cytosol] + CoA [cytosol] + H+ [extracellular space] + Palmitate [extracellular space] → PPi [cytosol] + 2 H+ [cytosol] + AMP [cytosol] + Palmitoyl-CoA [cytosol]
   Genes: SGB_006__k141_14574_10 or SGB_006__k141_26827_2 or SGB_006__k141_30010_7 or SGB_006__k141_45418_13 or SGB_006__k141_46508_5

35. fatty-acid-CoA ligase (hexadecenoate transport via vectoral Co-A coupling), EC 6.2.1.2, 6.2.1.3
   ATP [cytosol] + CoA [cytosol] + H+ [extracellular space] + hexadecenoate [extracellular space] → PPi [cytosol] + H+ [cytosol] + AMP [cytosol] + Hexadecenoyl-CoA [cytosol]
   Genes: SGB_006__k141_14574_10 or SGB_006__k141_26827_2 or SGB_006__k141_30010_7 or SGB_006__k141_45418_13 or SGB_006__k141_46508_5

36. fatty-acid-CoA ligase (octadecanoate transport via vectoral Co-A coupling), EC 6.2.1.2, 6.2.1.3
   ATP [cytosol] + CoA [cytosol] + H+ [extracellular space] + ocdca [extracellular space] → PPi [cytosol] + 2 H+ [cytosol] + AMP [cytosol] + strcoa [cytosol]
   Genes: SGB_006__k141_14574_10 or SGB_006__k141_26827_2 or SGB_006__k141_30010_7 or SGB_006__k141_45418_13 or SGB_006__k141_46508_5

37. fatty-acid-CoA ligase (octadecenoate transport via vectoral Co-A coupling), EC 6.2.1.2, 6.2.1.3
   ATP [cytosol] + CoA [cytosol] + H+ [extracellular space] + octadecenoate [extracellular space] → PPi [cytosol] + H+ [cytosol] + AMP [cytosol] + Octadecenoyl-CoA [cytosol]
   Genes: SGB_006__k141_14574_10 or SGB_006__k141_26827_2 or SGB_006__k141_30010_7 or SGB_006__k141_45418_13 or SGB_006__k141_46508_5

38. fatty-acid-CoA ligase (hexanoate transport via vectoral Co-A coupling), EC 6.2.1.2, 6.2.1.3
   ATP [cytosol] + CoA [cytosol] + H+ [extracellular space] + Hexanoate [extracellular space] → PPi [cytosol] + 2 H+ [cytosol] + AMP [cytosol] + Hexanoyl-CoA [cytosol]
   Genes: SGB_006__k141_14574_10 or SGB_006__k141_26827_2 or SGB_006__k141_30010_7 or SGB_006__k141_45418_13 or SGB_006__k141_46508_5

39. fatty-acid-CoA ligase (octanoate transport via vectoral Co-A coupling), EC 6.2.1.2, 6.2.1.3
   ATP [cytosol] + CoA [cytosol] + H+ [extracellular space] + octanoate [extracellular space] → PPi [cytosol] + 2 H+ [cytosol] + AMP [cytosol] + Octanoyl-CoA [cytosol]
   Genes: SGB_006__k141_14574_10 or SGB_006__k141_26827_2 or SGB_006__k141_30010_7 or SGB_006__k141_45418_13 or SGB_006__k141_46508_5

40. fatty-acid--CoA ligase (octadecynoate), EC 6.2.1.2, 6.2.1.3
   ATP + CoA + octadecynoate → PPi + AMP + Octadecynoyl-CoA  (cytosol)
   Genes: SGB_006__k141_14574_10 or SGB_006__k141_26827_2 or SGB_006__k141_30010_7 or SGB_006__k141_45418_13 or SGB_006__k141_46508_5

41. acyl-coenzyme A ligase, EC 6.2.1.2, 6.2.1.3
   ATP + CoA + ocdca → PPi + H+ + AMP + strcoa  (cytosol)
   Genes: SGB_006__k141_14574_10 or SGB_006__k141_26827_2 or SGB_006__k141_30010_7 or SGB_006__k141_45418_13 or SGB_006__k141_46508_5

42. acyl-coenzyme A ligase, EC 6.2.1.2, 6.2.1.3
   ATP + CoA + ddca → PPi + H+ + AMP + Lauroyl-CoA  (cytosol)
   Genes: SGB_006__k141_14574_10 or SGB_006__k141_26827_2 or SGB_006__k141_30010_7 or SGB_006__k141_45418_13 or SGB_006__k141_46508_5

43. fatty-acid--CoA ligase (decanoate), peroxisomal, EC 6.2.1.2, 6.2.1.3
   ATP + CoA + Decanoate → PPi + H+ + AMP + Decanoyl-CoA  (cytosol)
   Genes: SGB_006__k141_14574_10 or SGB_006__k141_26827_2 or SGB_006__k141_30010_7 or SGB_006__k141_45418_13 or SGB_006__k141_46508_5

44. 1-octanal dehydrogenase (NAD+), EC 1.2.1.3
   H2O + NAD + octanal ⇌ 2 H+ + NADH + octanoate  (cytosol)
   Genes: SGB_006__k141_11288_1 or SGB_006__k141_14579_1 or SGB_006__k141_28413_9 or SGB_006__k141_37182_3 or SGB_006__k141_39141_5 or SGB_006__k141_42288_2 or SGB_006__k141_51712_3

45. octanoyl-CoA ligase, EC 6.2.1.2, 6.2.1.3
   ATP + CoA + octanoate → PPi + H+ + AMP + Octanoyl-CoA  (cytosol)
   Genes: SGB_006__k141_14574_10 or SGB_006__k141_26827_2 or SGB_006__k141_30010_7 or SGB_006__k141_45418_13 or SGB_006__k141_46508_5

46. fatty aldehyde dehydrogenase, EC 1.2.1.3
   H2O + NAD + 1-Octanal ⇌ 2 H+ + NADH + octanoate  (cytosol)
   Genes: SGB_006__k141_11288_1 or SGB_006__k141_14579_1 or SGB_006__k141_28413_9 or SGB_006__k141_37182_3 or SGB_006__k141_39141_5 or SGB_006__k141_42288_2 or SGB_006__k141_51712_3

47. fatty-acid--CoA ligase (Iso-C16:1), EC 6.2.1.2, 6.2.1.3
   ATP + CoA + Fatty acid (Iso-C16:1) ⇌ PPi + H+ + AMP + Iso-C16:1 CoA  (cytosol)
   Genes: SGB_006__k141_14574_10 or SGB_006__k141_26827_2 or SGB_006__k141_30010_7 or SGB_006__k141_45418_13 or SGB_006__k141_46508_5

48. fatty-acid--CoA ligase (anteiso-C17:1), EC 6.2.1.2, 6.2.1.3
   ATP + CoA + Fatty acid (Anteiso-C17:1) ⇌ PPi + H+ + AMP + Anteiso-C17:1 CoA  (cytosol)
   Genes: SGB_006__k141_14574_10 or SGB_006__k141_26827_2 or SGB_006__k141_30010_7 or SGB_006__k141_45418_13 or SGB_006__k141_46508_5

49. fatty-acid--CoA ligase (Iso-C17:1), EC 6.2.1.2, 6.2.1.3
   ATP + CoA + Fatty acid (Iso-C17:1) ⇌ PPi + H+ + AMP + Iso-C17:1 CoA  (cytosol)
   Genes: SGB_006__k141_14574_10 or SGB_006__k141_26827_2 or SGB_006__k141_30010_7 or SGB_006__k141_45418_13 or SGB_006__k141_46508_5

50. fatty-acid--CoA ligase (Iso-C14:0), EC 6.2.1.2, 6.2.1.3
   ATP + CoA + fa1 → PPi + AMP + Iso-C14:0 CoA  (cytosol)
   Genes: SGB_006__k141_14574_10 or SGB_006__k141_26827_2 or SGB_006__k141_30010_7 or SGB_006__k141_45418_13 or SGB_006__k141_46508_5

51. fatty-acid--CoA ligase (anteiso-C15:0), EC 6.2.1.2, 6.2.1.3
   ATP + CoA + fa4 → PPi + AMP + Anteiso-C15:0 CoA  (cytosol)
   Genes: SGB_006__k141_14574_10 or SGB_006__k141_26827_2 or SGB_006__k141_30010_7 or SGB_006__k141_45418_13 or SGB_006__k141_46508_5

52. fatty-acid--CoA ligase (Iso-C15:0), EC 6.2.1.2, 6.2.1.3
   ATP + CoA + fa3 → PPi + AMP + Iso-C15:0 CoA  (cytosol)
   Genes: SGB_006__k141_14574_10 or SGB_006__k141_26827_2 or SGB_006__k141_30010_7 or SGB_006__k141_45418_13 or SGB_006__k141_46508_5

53. fatty-acid--CoA ligase (Iso-C16:0), EC 6.2.1.2, 6.2.1.3
   ATP + CoA + fa6 → PPi + AMP + Iso-C16:0 CoA  (cytosol)
   Genes: SGB_006__k141_14574_10 or SGB_006__k141_26827_2 or SGB_006__k141_30010_7 or SGB_006__k141_45418_13 or SGB_006__k141_46508_5

54. fatty-acid--CoA ligase (Iso-C17:0), EC 6.2.1.2, 6.2.1.3
   ATP + CoA + fa11 → PPi + AMP + Iso-C17:0 CoA  (cytosol)
   Genes: SGB_006__k141_14574_10 or SGB_006__k141_26827_2 or SGB_006__k141_30010_7 or SGB_006__k141_45418_13 or SGB_006__k141_46508_5

55. octanal dehydrogenase, EC 1.2.1.3
   H2O + NAD + 1-Octanal → 2 H+ + NADH + octanoate  (cytosol)
   Genes: SGB_006__k141_11288_1 or SGB_006__k141_14579_1 or SGB_006__k141_28413_9 or SGB_006__k141_37182_3 or SGB_006__k141_39141_5 or SGB_006__k141_42288_2 or SGB_006__k141_51712_3

56. acyl coa transferase (c18:1(c9)), EC 6.2.1.2, 6.2.1.3
   ATP + CoA + Oleate → PPi + H+ + AMP + cis-octadec-9-enoyl-coa  (cytosol)
   Genes: SGB_006__k141_14574_10 or SGB_006__k141_26827_2 or SGB_006__k141_30010_7 or SGB_006__k141_45418_13 or SGB_006__k141_46508_5

57. 3-Butyn-1-al:NAD+ oxidoreductase, EC 1.2.1.3
   H2O + NAD + 3-Butyn-1-al ⇌ 2 H+ + NADH + 3-Butynoate  (cytosol)
   Genes: SGB_006__k141_11288_1 or SGB_006__k141_14579_1 or SGB_006__k141_28413_9 or SGB_006__k141_37182_3 or SGB_006__k141_39141_5 or SGB_006__k141_42288_2 or SGB_006__k141_51712_3

Genes: SGB_006__k141_11288_1, SGB_006__k141_14579_1, SGB_006__k141_28413_9, SGB_006__k141_37182_3, SGB_006__k141_39141_5, SGB_006__k141_42288_2, SGB_006__k141_51712_3, SGB_006__k141_14574_10, SGB_006__k141_26827_2, SGB_006__k141_30010_7, SGB_006__k141_45418_13, SGB_006__k141_46508_5